A KEGG organism pathway
Organism: Yersinia pseudotuberculosis MD67 (Prokaryotes > Bacteria > Enterobacteria > Yersinia) (part 7 of 9)
Projected from a reference pathway through KEGG orthologs, so not all of it need apply to this organism.

Further reactions:
* D-Phenylalanine <=> Phenylpyruvate. D-Phenylalanine + H2O + Quinone <=> Phenylpyruvate + Ammonia + Hydroquinone (R01374, EC 1.4.5.1). Catalysed by D-amino-acid dehydrogenase: BZ21_1354.
* L-Phenylalanine <=> 2-Phenylacetamide. L-Phenylalanine + Oxygen <=> 2-Phenylacetamide + CO2 (R00698, EC 1.11.1.21). Catalysed by catalase-peroxidase: katG (BZ21_14).
* L-Phenylalanine <=> Phenethylamine. L-Phenylalanine <=> Phenethylamine + CO2 (R00699, EC 4.1.1.28). Catalysed by aromatic-L-amino-acid/L-tryptophan decarboxylase: BZ21_503.
* 4-Hydroxyphenylacetate <=> 3,4-Dihydroxyphenylacetate. 4-Hydroxyphenylacetate + Oxygen + NADH + H+ <=> 3,4-Dihydroxyphenylacetate + NAD+ + H2O (R02698, EC 1.14.14.9). Catalysed by 4-hydroxyphenylacetate 3-monooxygenase: hpaB (BZ21_995); flavin reductase (NADH): hpaC.
* Mandelonitrile <=> Prunasin. Prunasin + H2O <=> Mandelonitrile + D-Glucose (R02558, EC 3.2.1.21). Catalysed by beta-glucosidase: BZ21_2759, bglB (BZ21_302).
* Prunasin <=> Amygdalin. Prunasin + D-Glucose <=> Amygdalin + H2O (R02985, EC 3.2.1.21). Catalysed by beta-glucosidase: BZ21_2759, bglB.
* Quercetin <=> Isoquercitrin. Isoquercitrin + H2O <=> Quercetin + beta-D-Glucose (R13065, EC 3.2.1.21). Catalysed by beta-glucosidase: BZ21_2759, bglB.
* 4-Coumaryl alcohol <=> p-Hydroxyphenyl lignin (R04007, EC 1.11.1.21). Catalysed by catalase-peroxidase: katG.
* Coniferyl alcohol <=> Guaiacyl lignin (R02596, EC 1.11.1.21). Catalysed by catalase-peroxidase: katG.
* Sinapyl alcohol <=> Syringyl lignin (R03919, EC 1.11.1.21). Catalysed by catalase-peroxidase: katG.
* Itaconate <=> Itaconyl-CoA. ATP + Itaconate + CoA <=> ADP + Orthophosphate + Itaconyl-CoA (R02404, EC 6.2.1.5). Catalysed by succinyl-CoA synthetase alpha subunit: sucD; succinyl-CoA synthetase beta subunit: sucC.
* Itaconate <=> Itaconyl-CoA. Succinyl-CoA + Itaconate <=> Succinate + Itaconyl-CoA (R02407, EC 2.8.3.-). Catalysed by itaconate CoA-transferase: BZ21_1195.
* Glycerone phosphate <=> Methylglyoxal. Glycerone phosphate <=> Methylglyoxal + Orthophosphate (R01016, EC 4.2.3.3). Catalysed by methylglyoxal synthase: mgsA (BZ21_737).
* 2-Deoxy-5-keto-D-gluconic acid 6-phosphate <=> 2-Deoxy-5-keto-D-gluconic acid. 2-Deoxy-5-keto-D-gluconic acid + ATP <=> 2-Deoxy-5-keto-D-gluconic acid 6-phosphate + ADP (R05661, EC 2.7.1.92). Catalysed by 5-dehydro-2-deoxygluconokinase: iolC (BZ21_328).
* D-Ribulose 5-phosphate <=> D-Ribulose. ATP + D-Ribulose <=> ADP + D-Ribulose 5-phosphate (R01526, EC 2.7.1.16, 2.7.1.47). Catalysed by L-ribulokinase: araB (BZ21_1454); D-ribulokinase: fGGY (BZ21_2920).
* GTP <=> GMP. GTP + H2O <=> GMP + Diphosphate (R00426, EC 3.6.1.9). Catalysed by nucleoside triphosphate diphosphatase: mazG.
* GTP <=> Guanosine 3'-diphosphate 5'-triphosphate. ATP + GTP <=> AMP + Guanosine 3'-diphosphate 5'-triphosphate (R00429, EC 2.7.6.5). Catalysed by GTP pyrophosphokinase: relA (BZ21_4135); GTP diphosphokinase / guanosine-3',5'-bis(diphosphate) 3'-diphosphatase: spoT (BZ21_3378).
* Guanosine 3'-diphosphate 5'-triphosphate <=> Guanosine 3',5'-bis(diphosphate). Guanosine 3'-diphosphate 5'-triphosphate + H2O <=> Guanosine 3',5'-bis(diphosphate) + Orthophosphate (R03409, EC 3.6.1.11, 3.6.1.40). Catalysed by exopolyphosphatase / guanosine-5'-triphosphate,3'-diphosphate pyrophosphatase: BZ21_2107, BZ21_3515.
* Guanosine 3',5'-bis(diphosphate) <=> GDP. Guanosine 3',5'-bis(diphosphate) + H2O <=> GDP + Diphosphate (R00336, EC 3.1.7.2). Catalysed by GTP diphosphokinase / guanosine-3',5'-bis(diphosphate) 3'-diphosphatase: spoT.
* GDP <=> GTP. GTP + Pyruvate <=> GDP + Phosphoenolpyruvate (R00430, EC 2.7.1.40). Catalysed by pyruvate kinase: pyk.
* GTP <=> 3',5'-Cyclic GMP. GTP <=> 3',5'-Cyclic GMP + Diphosphate (R00434, EC 4.6.1.1). Catalysed by adenylate cyclase, class 1: BZ21_3541; adenylate cyclase, class 2: cyaB (BZ21_488).
* 3',5'-Cyclic GMP <=> GMP. 3',5'-Cyclic GMP + H2O <=> GMP (R01234, EC 3.1.4.17). Catalysed by 3',5'-cyclic-nucleotide phosphodiesterase: BZ21_2216.
* GMP <=> Guanosine. ATP + Guanosine <=> ADP + GMP (R01228, EC 2.7.1.73). Catalysed by inosine kinase: gsk (BZ21_260).
* Guanine <=> GMP. GMP + Diphosphate <=> Guanine + 5-Phospho-alpha-D-ribose 1-diphosphate (R01229, EC 2.4.2.22, 2.4.2.8). Catalysed by hypoxanthine phosphoribosyltransferase: hpt (BZ21_4107); xanthine phosphoribosyltransferase: gpt (BZ21_146).
* Xanthine <=> Xanthosine 5'-phosphate. Xanthosine 5'-phosphate + Diphosphate <=> Xanthine + 5-Phospho-alpha-D-ribose 1-diphosphate (R02142, EC 2.4.2.22, 2.4.2.8). Catalysed by hypoxanthine phosphoribosyltransferase: hpt; xanthine phosphoribosyltransferase: gpt.
* Xanthosine 5'-phosphate <=> Xanthosine. Xanthosine 5'-phosphate + H2O <=> Xanthosine + Orthophosphate (R02719, EC 3.1.3.5). Catalysed by 5'-nucleotidase: BZ21_372; 5'/3'-nucleotidase: surE; 5'-nucleotidase / UDP-sugar diphosphatase: BZ21_263.
* Xanthosine <=> Xanthine. Xanthosine + Orthophosphate <=> Xanthine + alpha-D-Ribose 1-phosphate (R02297, EC 2.4.2.1). Catalysed by purine-nucleoside phosphorylase: xapA; purine-nucleoside phosphorylase: deoD; purine/pyrimidine-nucleoside phosphorylase: BZ21_156.
* dGTP <=> dGMP. dGTP + H2O <=> dGMP + Diphosphate (R01855, EC 3.6.1.-). Catalysed by XTP/dITP diphosphohydrolase: rdgB (BZ21_2502).
* dGTP <=> Deoxyguanosine. dGTP + H2O <=> Deoxyguanosine + Triphosphate (R01856, EC 3.1.5.1). Catalysed by dGTPase: dgt (BZ21_4132).
* Deoxyguanosine <=> dGMP. dGMP + H2O <=> Deoxyguanosine + Orthophosphate (R01968, EC 3.1.3.5, 3.1.3.89). Catalysed by 5'-nucleotidase: BZ21_372; 5'/3'-nucleotidase: surE; 5'-deoxynucleotidase: BZ21_1886; 5'-nucleotidase / UDP-sugar diphosphatase: BZ21_263.
* Deoxyguanosine <=> Guanine. Deoxyguanosine + Orthophosphate <=> Guanine + 2-Deoxy-D-ribose 1-phosphate (R01969, EC 2.4.2.1). Catalysed by purine-nucleoside phosphorylase: xapA; purine-nucleoside phosphorylase: deoD.
* GTP <=> dGTP. GTP + Formate <=> dGTP + CO2 + H2O (R11633, EC 1.1.98.6). Catalysed by ribonucleoside-triphosphate reductase (formate): nrdD (BZ21_3896).
* Dihydrofolate <=> Folate. Dihydrofolate + NAD+ <=> Folate + NADH + H+ (R02235, EC 1.5.1.3). Catalysed by dihydrofolate reductase: folA.
* Folate <=> Tetrahydrofolate. Tetrahydrofolate + 2 NAD+ <=> Folate + 2 NADH + 2 H+ (R00937, EC 1.5.1.3). Catalysed by dihydrofolate reductase: folA.
* Tetrahydrofolate <=> 10-Formyltetrahydrofolate. 10-Formyltetrahydrofolate + H2O <=> Formate + Tetrahydrofolate (R00944, EC 3.5.1.10). Catalysed by formyltetrahydrofolate deformylase: purU (BZ21_1378).
* Folinic acid <=> 5,10-Methenyltetrahydrofolate. ATP + Folinic acid + H+ <=> ADP + Orthophosphate + 5,10-Methenyltetrahydrofolate (R02301, EC 6.3.3.2). Catalysed by 5-formyltetrahydrofolate cyclo-ligase: BZ21_2473.
* Tetrahydrofolate <=> 10-Formyltetrahydrofolate. L-Methionyl-tRNA + 10-Formyltetrahydrofolate <=> Tetrahydrofolate + N-Formylmethionyl-tRNA (R03940, EC 2.1.2.9). Catalysed by methionyl-tRNA formyltransferase: fmt (BZ21_2998).
* Tetrahydrofolate <=> 5,10-Methenyltetrahydrofolate. 5'-Phosphoribosylglycinamide + 5,10-Methenyltetrahydrofolate + H2O <=> 5'-Phosphoribosyl-N-formylglycinamide + Tetrahydrofolate (R04326, EC 2.1.2.2). Catalysed by phosphoribosylglycinamide formyltransferase 1: purN.
* Folate <=> Tetrahydrofolate. Tetrahydrofolate + 2 NADP+ <=> Folate + 2 NADPH + 2 H+ (R00940, EC 1.5.1.3). Catalysed by dihydrofolate reductase: folA.
* Dihydrofolate <=> Folate. Dihydrofolate + NADP+ <=> Folate + NADPH + H+ (R02236, EC 1.5.1.3). Catalysed by dihydrofolate reductase: folA.
* Thiosulfate <=> Sulfite. Thiosulfate + Cyanide ion <=> Sulfite + Thiocyanate (R01931, EC 2.8.1.1). Catalysed by thiosulfate/3-mercaptopyruvate sulfurtransferase: BZ21_504; thiosulfate sulfurtransferase: glpE (BZ21_3111).
* P1,P4-Bis(5'-adenosyl)tetraphosphate <=> ADP. P1,P4-Bis(5'-adenosyl)tetraphosphate + H2O <=> 2 ADP (R00125, EC 3.6.1.41). Catalysed by bis(5'-nucleosyl)-tetraphosphatase (symmetrical): apaH (BZ21_4013).
* AMP <=> Adenine. AMP + H2O <=> Adenine + D-Ribose 5-phosphate (R00182, EC 3.2.2.4). Catalysed by AMP nucleosidase: amn (BZ21_1492); pyrimidine/purine-5'-nucleotide nucleosidase: BZ21_2327.
* Adenosine <=> Adenine. Adenosine + Orthophosphate <=> Adenine + alpha-D-Ribose 1-phosphate (R01561, EC 2.4.2.1). Catalysed by purine-nucleoside phosphorylase: xapA; purine-nucleoside phosphorylase: deoD; purine-nucleoside/S-methyl-5'-thioadenosine phosphorylase / adenosine deaminase: BZ21_88; purine/pyrimidine-nucleoside phosphorylase: BZ21_156.
* AMP <=> Adenine. AMP + Diphosphate <=> Adenine + 5-Phospho-alpha-D-ribose 1-diphosphate (R00190, EC 2.4.2.7). Catalysed by adenine phosphoribosyltransferase: apt (BZ21_234), BZ21_3212.
* ATP <=> AMP. ATP + H2O <=> AMP + Diphosphate (R00087, EC 3.6.1.9). Catalysed by nucleoside triphosphate diphosphatase: mazG.
* ATP <=> 3',5'-Cyclic AMP. ATP <=> 3',5'-Cyclic AMP + Diphosphate (R00089, EC 4.6.1.1). Catalysed by adenylate cyclase, class 1: BZ21_3541; adenylate cyclase, class 2: cyaB.
* 3',5'-Cyclic AMP <=> AMP. 3',5'-Cyclic AMP + H2O <=> AMP (R00191, EC 3.1.4.17, 3.1.4.53). Catalysed by 3',5'-cyclic-nucleotide phosphodiesterase: BZ21_2216; 3',5'-cyclic-AMP phosphodiesterase: BZ21_2678.
* dATP <=> dADP. dATP + Pyruvate <=> dADP + Phosphoenolpyruvate (R01138, EC 2.7.1.40). Catalysed by pyruvate kinase: pyk.
* dADP <=> dAMP. ATP + dAMP <=> ADP + dADP (R01547, EC 2.7.4.3). Catalysed by adenylate kinase: adk.
* dAMP <=> Deoxyadenosine. dAMP + H2O <=> Deoxyadenosine + Orthophosphate (R02088, EC 3.1.3.5, 3.1.3.89). Catalysed by 5'-nucleotidase: BZ21_372; 5'/3'-nucleotidase: surE; 5'-deoxynucleotidase: BZ21_1886; 5'-nucleotidase / UDP-sugar diphosphatase: BZ21_263.
* Deoxyadenosine <=> Deoxyinosine. Deoxyadenosine + H2O <=> Deoxyinosine + Ammonia (R02556, EC 3.5.4.4). Catalysed by adenosine deaminase: add.
* Deoxyadenosine <=> Adenine. Deoxyadenosine + Orthophosphate <=> Adenine + 2-Deoxy-D-ribose 1-phosphate (R02557, EC 2.4.2.1). Catalysed by purine-nucleoside phosphorylase: xapA; purine-nucleoside phosphorylase: deoD.
* ATP <=> dATP. ATP + Formate <=> dATP + CO2 + H2O (R11634, EC 1.1.98.6). Catalysed by ribonucleoside-triphosphate reductase (formate): nrdD.
* Methanesulfonic acid <=> Sulfite. Methanesulfonic acid + Reduced FMN + Oxygen <=> FMN + Sulfite + H2O + Formaldehyde (R10206, EC 1.14.14.34, 1.14.14.5). Catalysed by FMN reductase: ssuE (BZ21_2934); alkanesulfonate monooxygenase: ssuD (BZ21_2932).
* Dimethyl sulfide <=> Dimethyl sulfoxide. Dimethyl sulfide + Menaquinone + H2O <=> Dimethyl sulfoxide + Menaquinol (R09501, EC 1.8.5.3). Catalysed by anaerobic dimethyl sulfoxide reductase subunit A: BZ21_1986, dmsA (BZ21_8); anaerobic dimethyl sulfoxide reductase subunit B: dmsB (BZ21_1987), dmsB (BZ21_9); anaerobic dimethyl sulfoxide reductase subunit C: BZ21_10, BZ21_1988.
* L-Methionine <=> L-Methionine S-oxide. L-Methionine + Thioredoxin disulfide + H2O <=> L-Methionine S-oxide + Thioredoxin (R02025, EC 1.8.4.14). Catalysed by L-methionine (R)-S-oxide reductase: yebR (BZ21_1665).
* Cob(I)yrinate a,c diamide <=> Adenosyl cobyrinate a,c diamide. Cob(I)yrinate a,c diamide + ATP <=> Adenosyl cobyrinate a,c diamide + Triphosphate (R05220, EC 2.5.1.17). Catalysed by cob(I)alamin adenosyltransferase: cobO.
* 1-(5'-Phosphoribosyl)-5-amino-4-imidazolecarboxamide <=> 5-Amino-4-imidazolecarboxyamide. 1-(5'-Phosphoribosyl)-5-amino-4-imidazolecarboxamide + Diphosphate <=> 5-Amino-4-imidazolecarboxyamide + 5-Phospho-alpha-D-ribose 1-diphosphate (R04378, EC 2.4.2.7). Catalysed by adenine phosphoribosyltransferase: apt, BZ21_3212.
* IMP <=> Inosine. ATP + Inosine <=> ADP + IMP (R01131, EC 2.7.1.73). Catalysed by inosine kinase: gsk.
* Hypoxanthine <=> Deoxyinosine. Deoxyinosine + Orthophosphate <=> Hypoxanthine + 2-Deoxy-D-ribose 1-phosphate (R02748, EC 2.4.2.1). Catalysed by purine-nucleoside phosphorylase: xapA; purine-nucleoside phosphorylase: deoD.
* IMP <=> Hypoxanthine. IMP + Diphosphate <=> Hypoxanthine + 5-Phospho-alpha-D-ribose 1-diphosphate (R01132, EC 2.4.2.8). Catalysed by hypoxanthine phosphoribosyltransferase: hpt.
* IMP <=> GMP. IMP + Ammonia + NADP+ <=> GMP + NADPH + H+ (R01134, EC 1.7.1.7). Catalysed by GMP reductase: guaC (BZ21_4087).
* Dimethylallyl diphosphate <=> tRNA containing 6-isopentenyladenosine. Dimethylallyl diphosphate + tRNA adenine <=> Diphosphate + tRNA containing 6-isopentenyladenosine (R01122, EC 2.5.1.75). Catalysed by tRNA dimethylallyltransferase: miaA (BZ21_3799).
* 3-Methyl-2-oxobutanoic acid <=> L-Valine. L-Valine + Pyruvate <=> 3-Methyl-2-oxobutanoic acid + L-Alanine (R01215, EC 2.6.1.66). Catalysed by valine--pyruvate aminotransferase: BZ21_3264; alanine-synthesizing transaminase: BZ21_1885.
* 2-Oxobutanoate <=> Propanoyl-CoA. 2-Oxobutanoate + CoA <=> Propanoyl-CoA + Formate (R06987, EC 2.3.1.54). Catalysed by formate C-acetyltransferase: pflB.
* alpha-D-Glucose <=> D-Fructose (R00878, EC 5.3.1.5). Catalysed by xylose isomerase: xylA (BZ21_3248).
* D-Fructose <=> D-Fructose 6-phosphate. ATP + D-Fructose <=> ADP + D-Fructose 6-phosphate (R00760, EC 2.7.1.4). Catalysed by fructokinase: BZ21_158.
* D-Fructose 1-phosphate <=> Glycerone phosphate. D-Fructose 1-phosphate <=> Glycerone phosphate + D-Glyceraldehyde (R02568, EC 4.1.2.13). Catalysed by fructose-bisphosphate aldolase, class II: fbaA, BZ21_3140.
* D-Fructose 1-phosphate <=> D-Fructose 1,6-bisphosphate. ATP + D-Fructose 1-phosphate <=> ADP + D-Fructose 1,6-bisphosphate (R13203, EC 2.7.1.56). Catalysed by 1-phosphofructokinase: pfkB (BZ21_605).
* D-Mannose <=> D-Mannose 6-phosphate. Protein N(pi)-phospho-L-histidine + D-Mannose <=> Protein histidine + D-Mannose 6-phosphate (R02630, EC 2.7.1.191). Catalysed by mannose PTS system EIIAB component: manX (BZ21_984); mannose PTS system EIIC component: BZ21_983; mannose PTS system EIID component: BZ21_982.
* D-Fructose <=> D-Fructose 1-phosphate. Protein N(pi)-phospho-L-histidine + D-Fructose <=> Protein histidine + D-Fructose 1-phosphate (R03232, EC 2.7.1.202). Catalysed by fructose PTS system EIIBC or EIIC component: BZ21_606.
* alpha-D-Glucose <=> beta-D-Glucose (R01602, EC 5.1.3.3). Catalysed by aldose 1-epimerase: galM.
* beta-D-Glucose <=> beta-D-Glucose 6-phosphate. ATP + beta-D-Glucose <=> ADP + beta-D-Glucose 6-phosphate (R01600, EC 2.7.1.2). Catalysed by glucokinase: glk.
* alpha-D-Glucose 6-phosphate <=> alpha-D-Glucose. Protein N(pi)-phospho-L-histidine + D-Glucose <=> Protein histidine + alpha-D-Glucose 6-phosphate (R02738, EC 2.7.1.199). Catalysed by sugar PTS system EIIA component: crr (BZ21_2022); glucose PTS system EIICB or EIICBA component: ptsG (BZ21_1757).
* CTP <=> CMP. CTP + H2O <=> CMP + Diphosphate (R00515, EC 3.6.1.65, 3.6.1.9, 3.6.1.-). Catalysed by nucleoside triphosphate diphosphatase: mazG; nucleoside triphosphate pyrophosphatase: maf (BZ21_2889); (d)CTP diphosphatase: nudG (BZ21_1373).
* CMP <=> Cytosine. CMP + H2O <=> Cytosine + D-Ribose 5-phosphate (R00510, EC 3.2.2.10). Catalysed by pyrimidine/purine-5'-nucleotide nucleosidase: BZ21_2327.
* CMP <=> Cytidine. CMP + H2O <=> Cytidine + Orthophosphate (R00511, EC 3.1.3.5, 3.1.3.-). Catalysed by 5'-nucleotidase: BZ21_372; 5'/3'-nucleotidase: surE; pyrimidine 5'-nucleotidase: BZ21_1499; 5'-nucleotidase / UDP-sugar diphosphatase: BZ21_263.
* Cytidine <=> Uridine. Cytidine + H2O <=> Uridine + Ammonia (R01878, EC 3.5.4.5). Catalysed by cytidine deaminase: cdd (BZ21_865).
* Uracil <=> Cytosine. Cytosine + H2O <=> Uracil + Ammonia (R00974, EC 3.5.4.1). Catalysed by cytosine/creatinine deaminase: BZ21_3072.
* Cytidine <=> Cytosine. Cytidine + Orthophosphate <=> Cytosine + alpha-D-Ribose 1-phosphate (R02296, EC 2.4.2.2). Catalysed by purine/pyrimidine-nucleoside phosphorylase: BZ21_156.
* CMP <=> Cytidine. ATP + Cytidine <=> ADP + CMP (R00513, EC 2.7.1.48). Catalysed by uridine kinase: udk (BZ21_874).
* CMP <=> Cytidine. UTP + Cytidine <=> UDP + CMP (R00516). Catalysed by uridine kinase: udk.
* CMP <=> Cytidine. GTP + Cytidine <=> GDP + CMP (R00517, EC 2.7.1.48). Catalysed by uridine kinase: udk.
* CMP <=> Cytidine. dATP + Cytidine <=> dADP + CMP (R01548). Catalysed by uridine kinase: udk.
* CMP <=> Cytidine. dGTP + Cytidine <=> dGDP + CMP (R02091). Catalysed by uridine kinase: udk.
* CMP <=> Cytidine. dCTP + Cytidine <=> dCDP + CMP (R02371). Catalysed by uridine kinase: udk.
* CMP <=> Cytidine. dUTP + Cytidine <=> dUDP + CMP (R02372). Catalysed by uridine kinase: udk.
* CDP <=> CMP. ATP + CMP <=> ADP + CDP (R00512, EC 2.7.4.25). Catalysed by CMP/dCMP kinase: cmk (BZ21_693).
* dCTP <=> dCMP. dCTP + H2O <=> dCMP + Diphosphate (R01668, EC 3.6.1.65). Catalysed by (d)CTP diphosphatase: nudG.
* dCTP <=> dUTP. dCTP + H2O <=> dUTP + Ammonia (R02325, EC 3.5.4.13). Catalysed by dCTP deaminase: dcd (BZ21_875).
* dUDP <=> dUMP. ATP + dUMP <=> ADP + dUDP (R02098, EC 2.7.4.9). Catalysed by dTMP kinase: tmk.
* dUTP <=> UTP. UTP + Formate <=> dUTP + CO2 + H2O (R11635, EC 1.1.98.6). Catalysed by ribonucleoside-triphosphate reductase (formate): nrdD.
* CTP <=> dCTP. CTP + Formate <=> dCTP + CO2 + H2O (R11636, EC 1.1.98.6). Catalysed by ribonucleoside-triphosphate reductase (formate): nrdD.
* L-Serine <=> D-Serine (R00589, EC 5.1.1.10). Catalysed by amino-acid racemase: BZ21_1921; amino-acid racemase: alr.
* L-Serine <=> Dehydroalanine. L-Serine <=> Dehydroalanine + H2O (R00590, EC 4.3.1.17). Catalysed by L-serine dehydratase: BZ21_997.
* L-Serine <=> 5,10-Methylenetetrahydromethanopterin. L-Serine + 5,6,7,8-Tetrahydromethanopterin <=> 5,10-Methylenetetrahydromethanopterin + Glycine + H2O (R09099, EC 2.1.2.1). Catalysed by glycine hydroxymethyltransferase: BZ21_2170.
* Chitin <=> N-Acetyl-D-glucosamine. Chitin + H2O <=> N-Acetyl-D-glucosamine + Chitin (R01206, EC 3.2.1.14). Catalysed by chitinase: BZ21_2645.
* Chitin <=> Chitobiose. Chitin + H2O <=> Chitobiose + Chitin (R02334, EC 3.2.1.14). Catalysed by chitinase: BZ21_2645.
* Chitobiose <=> N-Acetyl-D-glucosamine. Chitobiose + H2O <=> 2 N-Acetyl-D-glucosamine (R00022, EC 3.2.1.52). Catalysed by beta-N-acetylhexosaminidase: nagZ (BZ21_1741); hexosaminidase: chb.
* Uroporphyrinogen I <=> Coproporphyrinogen I. Uroporphyrinogen I <=> Coproporphyrinogen I + 4 CO2 (R04972, EC 4.1.1.37). Catalysed by uroporphyrinogen decarboxylase: hemE.
* Heme <=> Heme O. Heme + H2O + trans,trans-Farnesyl diphosphate <=> Heme O + Diphosphate (R07411, EC 2.5.1.141). Catalysed by heme o synthase: cyoE (BZ21_192).
* Hydroxyproline <=> L-1-Pyrroline-3-hydroxy-5-carboxylate. Hydroxyproline + NAD+ <=> L-1-Pyrroline-3-hydroxy-5-carboxylate + NADH + H+ (R03291, EC 1.5.1.2). Catalysed by pyrroline-5-carboxylate reductase: proC.
* Hydroxyproline <=> L-1-Pyrroline-3-hydroxy-5-carboxylate. Hydroxyproline + NADP+ <=> L-1-Pyrroline-3-hydroxy-5-carboxylate + NADPH + H+ (R03293, EC 1.5.1.2). Catalysed by pyrroline-5-carboxylate reductase: proC.
* alpha-D-Ribose 1-phosphate <=> D-Ribose 5-phosphate (R01057, EC 5.4.2.2, 5.4.2.7). Catalysed by phosphoglucomutase: pgm; phosphopentomutase: deoB (BZ21_3963).
* UMP <=> UTP. UTP + H2O <=> UMP + Diphosphate (R00662, EC 3.6.1.9, 3.6.1.-). Catalysed by nucleoside triphosphate diphosphatase: mazG; nucleoside triphosphate pyrophosphatase: maf; UTP pyrophosphatase: BZ21_2795.
* UMP <=> Uridine. UMP + H2O <=> Uridine + Orthophosphate (R00963, EC 3.1.3.5, 3.1.3.-). Catalysed by 5'-nucleotidase: BZ21_372; 5'/3'-nucleotidase: surE; pyrimidine 5'-nucleotidase: BZ21_1499; 5'-nucleotidase / UDP-sugar diphosphatase: BZ21_263.
* UMP <=> Uracil. UMP + Diphosphate <=> Uracil + 5-Phospho-alpha-D-ribose 1-diphosphate (R00966, EC 2.4.2.9). Catalysed by uracil phosphoribosyltransferase: upp (BZ21_2098).
* UMP <=> Uridine. UTP + Uridine <=> UDP + UMP (R00967). Catalysed by uridine kinase: udk.
* UMP <=> Uridine. GTP + Uridine <=> GDP + UMP (R00968, EC 2.7.1.48). Catalysed by uridine kinase: udk.
* UMP <=> Uridine. ITP + Uridine <=> IDP + UMP (R00970). Catalysed by uridine kinase: udk.
* UMP <=> Uridine. dGTP + Uridine <=> dGDP + UMP (R01880). Catalysed by uridine kinase: udk.
* UMP <=> Uridine. dTTP + Uridine <=> dTDP + UMP (R02097). Catalysed by uridine kinase: udk.
* UMP <=> Uridine. dCTP + Uridine <=> dCDP + UMP (R02327). Catalysed by uridine kinase: udk.
* UMP <=> Uridine. dUTP + Uridine <=> dUDP + UMP (R02332). Catalysed by uridine kinase: udk.
* UMP <=> Uracil. UMP + H2O <=> Uracil + D-Ribose 5-phosphate (R12955, EC 3.2.2.10). Catalysed by pyrimidine/purine-5'-nucleotide nucleosidase: BZ21_2327.
* Riboflavin <=> FMN. FMN + H2O <=> Riboflavin + Orthophosphate (R00548, EC 3.1.3.102, 3.1.3.2). Catalysed by 4-phytase / acid phosphatase: appA (BZ21_1712); FMN hydrolase / 5-amino-6-(5-phospho-D-ribitylamino)uracil phosphatase: BZ21_3550.
* Thiamin diphosphate <=> Thiamin monophosphate. Thiamin diphosphate + H2O <=> Thiamin monophosphate + Orthophosphate (R00615, EC 3.6.1.-). Catalysed by ribosome biogenesis GTPase / thiamine phosphate phosphatase: rsgA.
* Thiamin diphosphate <=> Thiamin triphosphate. Thiamin diphosphate + ADP <=> Thiamin triphosphate + AMP (R11319, EC 2.7.4.3). Catalysed by adenylate kinase: adk.
* Inositol 1-phosphate <=> myo-Inositol. Inositol 1-phosphate + H2O <=> myo-Inositol + Orthophosphate (R01185, EC 3.1.3.25). Catalysed by myo-inositol-1(or 4)-monophosphatase: suhB.
* myo-Inositol <=> 2,4,6/3,5-Pentahydroxycyclohexanone. myo-Inositol + NAD+ <=> 2,4,6/3,5-Pentahydroxycyclohexanone + NADH + H+ (R01183, EC 1.1.1.18). Catalysed by myo-inositol 2-dehydrogenase / D-chiro-inositol 1-dehydrogenase: iolG (BZ21_323).
* 2,4,6/3,5-Pentahydroxycyclohexanone <=> 3D-3,5/4-Trihydroxycyclohexane-1,2-dione. 2,4,6/3,5-Pentahydroxycyclohexanone <=> 3D-3,5/4-Trihydroxycyclohexane-1,2-dione + H2O (R02782, EC 4.2.1.44). Catalysed by inosose dehydratase: iolE (BZ21_329).
* 3D-3,5/4-Trihydroxycyclohexane-1,2-dione <=> 5-Deoxy-D-glucuronate. 3D-3,5/4-Trihydroxycyclohexane-1,2-dione + H2O <=> 5-Deoxy-D-glucuronate (R08603, EC 3.7.1.22). Catalysed by 3D-(3,5/4)-trihydroxycyclohexane-1,2-dione acylhydrolase (decyclizing): iolD (BZ21_322).
* 5-Deoxy-D-glucuronate <=> 2-Deoxy-5-keto-D-gluconic acid (R08503, EC 5.3.1.30). Catalysed by 5-deoxy-glucuronate isomerase: iolB (BZ21_330).
* Menaquinone <=> Menaquinol. Menaquinone + H+ + NADH <=> Menaquinol + NAD+ (R02964, EC 1.6.5.2). Catalysed by NAD(P)H dehydrogenase (quinone): wrbA (BZ21_1082); NAD(P)H dehydrogenase (quinone): BZ21_1715.
* 2-Polyprenyl-6-methoxyphenol <=> 2-Polyprenyl-6-methoxy-1,4-benzoquinone. 2-Polyprenyl-6-methoxyphenol + Oxygen <=> 2-Polyprenyl-6-methoxy-1,4-benzoquinone + H2O (R08773, EC 1.14.13.-). Catalysed by 2-octaprenyl-6-methoxyphenol hydroxylase: ubiH.
* 2-Polyprenyl-6-methoxy-1,4-benzoquinone <=> 2-Polyprenyl-3-methyl-6-methoxy-1,4-benzoquinone. 2-Polyprenyl-6-methoxy-1,4-benzoquinone + S-Adenosyl-L-methionine <=> 2-Polyprenyl-3-methyl-6-methoxy-1,4-benzoquinone + S-Adenosyl-L-homocysteine (R08774). Catalysed by demethylmenaquinone methyltransferase / 2-methoxy-6-polyprenyl-1,4-benzoquinol methylase: ubiE.
* 2-Polyprenyl-3-methyl-6-methoxy-1,4-benzoquinone <=> 2-Polyprenyl-3-methyl-5-hydroxy-6-methoxy-1,4-benzoquinone. 2-Polyprenyl-3-methyl-6-methoxy-1,4-benzoquinone + Reduced acceptor + Oxygen <=> 2-Polyprenyl-3-methyl-5-hydroxy-6-methoxy-1,4-benzoquinone + Acceptor + H2O (R08775, EC 1.14.13.-). Catalysed by 3-demethoxyubiquinol 3-hydroxylase: BZ21_364.
* Links Ubiquinol and Ubiquinone. 2 Ubiquinol + Oxygen + 4 H+ <=> 2 Ubiquinone + 2 H2O + 4 H+ (R11325, EC 7.1.1.7). Catalysed by cytochrome bd ubiquinol oxidase subunit I: cydA (BZ21_404); cytochrome bd ubiquinol oxidase subunit II: cydB (BZ21_405).
* Links Ubiquinol and Ubiquinone. 2 Ubiquinol + Oxygen + 8 H+ <=> 2 Ubiquinone + 2 H2O + 8 H+ (R11335, EC 7.1.1.3). Catalysed by cytochrome o ubiquinol oxidase subunit II: cyoA (BZ21_196); cytochrome o ubiquinol oxidase subunit I: cyoB (BZ21_195).
* meso-2,6-Diaminoheptanedioate <=> UDP-N-acetylmuramoyl-L-alanyl-gamma-D-glutamyl-meso-2,6-diaminopimelate. ATP + UDP-N-acetylmuramoyl-L-alanyl-D-glutamate + meso-2,6-Diaminoheptanedioate <=> ADP + Orthophosphate + UDP-N-acetylmuramoyl-L-alanyl-gamma-D-glutamyl-meso-2,6-diaminopimelate (R02788, EC 6.3.2.13). Catalysed by UDP-N-acetylmuramoyl-L-alanyl-D-glutamate--2,6-diaminopimelate ligase: murE (BZ21_4067).
* UDP-N-acetylmuramoyl-L-alanyl-gamma-D-glutamyl-meso-2,6-diaminopimelate <=> UDP-N-acetylmuramoyl-L-alanyl-D-glutamyl-6-carboxy-L-lysyl-D-alanyl-D-alanine. ATP + UDP-N-acetylmuramoyl-L-alanyl-gamma-D-glutamyl-meso-2,6-diaminopimelate + D-Alanyl-D-alanine <=> ADP + Orthophosphate + UDP-N-acetylmuramoyl-L-alanyl-D-glutamyl-6-carboxy-L-lysyl-D-alanyl-D-alanine (R04617, EC 6.3.2.10). Catalysed by UDP-N-acetylmuramoyl-tripeptide--D-alanyl-D-alanine ligase: murF (BZ21_4068).
* UDP-N-acetylmuramoyl-L-alanyl-D-glutamyl-6-carboxy-L-lysyl-D-alanyl-D-alanine <=> Undecaprenyl-diphospho-N-acetylmuramoyl-L-alanyl-D-glutamyl-meso-2,6-diaminopimeloyl-D-alanyl-D-alanine. UDP-N-acetylmuramoyl-L-alanyl-D-glutamyl-6-carboxy-L-lysyl-D-alanyl-D-alanine + di-trans,poly-cis-Undecaprenyl phosphate <=> UMP + Undecaprenyl-diphospho-N-acetylmuramoyl-L-alanyl-D-glutamyl-meso-2,6-diaminopimeloyl-D-alanyl-D-alanine (R05630, EC 2.7.8.13). Catalysed by phospho-N-acetylmuramoyl-pentapeptide-transferase: mraY (BZ21_4069).
* Undecaprenyl-diphospho-N-acetylmuramoyl-L-alanyl-D-glutamyl-meso-2,6-diaminopimeloyl-D-alanyl-D-alanine <=> Undecaprenyl-diphospho-N-acetylmuramoyl-(N-acetylglucosamine)-L-alanyl-D-glutamyl-meso-2,6-diaminopimeloyl-D-alanyl-D-alanine. Undecaprenyl-diphospho-N-acetylmuramoyl-L-alanyl-D-glutamyl-meso-2,6-diaminopimeloyl-D-alanyl-D-alanine + UDP-N-acetyl-alpha-D-glucosamine <=> Undecaprenyl-diphospho-N-acetylmuramoyl-(N-acetylglucosamine)-L-alanyl-D-glutamyl-meso-2,6-diaminopimeloyl-D-alanyl-D-alanine + UDP (R05032, EC 2.4.1.227). Catalysed by UDP-N-acetylglucosamine--N-acetylmuramyl-(pentapeptide) pyrophosphoryl-undecaprenol N-acetylglucosamine transferase: murG (BZ21_4072).
* UDP-glucose <=> D-Glucose 1-phosphate. UDP-glucose + H2O <=> UMP + D-Glucose 1-phosphate (R00287, EC 3.6.1.9). Catalysed by nucleoside triphosphate diphosphatase: mazG.
* Sucrose <=> D-Glucose + D-Fructose. Sucrose + H2O <=> D-Fructose + D-Glucose (R00801, EC 3.2.1.20). Catalysed by alpha-glucosidase: BZ21_166, BZ21_2410.
* alpha,alpha'-Trehalose 6-phosphate <=> D-Glucose. H2O + alpha,alpha'-Trehalose 6-phosphate <=> D-Glucose + D-Glucose 6-phosphate (R00837, EC 3.2.1.93). Catalysed by trehalose-6-phosphate hydrolase: treC (BZ21_2863).
* Cellobiose <=> D-Glucose. Cellobiose + H2O <=> 2 D-Glucose (R00306, EC 3.2.1.21). Catalysed by beta-glucosidase: BZ21_2759, bglB.
* Cellodextrin <=> Cellobiose. Cellodextrin + (n-2) H2O <=> (n-2) D-Glucose + Cellobiose (R02887, EC 3.2.1.21). Catalysed by beta-glucosidase: BZ21_2759, bglB.
* beta-D-Glucoside <=> D-Glucose. beta-D-Glucoside + H2O <=> D-Glucose + ROH (R03527, EC 3.2.1.21). Catalysed by beta-glucosidase: BZ21_2759, bglB.
* 3-Dehydro-L-gulonate <=> 3-Dehydro-L-gulonate 6-phosphate. 3-Dehydro-L-gulonate + ATP <=> 3-Dehydro-L-gulonate 6-phosphate + ADP (R07127, EC 2.7.1.53). Catalysed by L-xylulokinase: lyx (BZ21_4180).
* L-Xylulose <=> L-Xylulose 5-phosphate. ATP + L-Xylulose <=> ADP + L-Xylulose 5-phosphate (R01901, EC 2.7.1.53). Catalysed by L-xylulokinase: lyx.
* L-Xylulose <=> L-Xylulose 1-phosphate. ATP + L-Xylulose <=> ADP + L-Xylulose 1-phosphate (R01902, EC 2.7.1.5). Catalysed by rhamnulokinase: rhaB (BZ21_3755).
* L-Xylulose 1-phosphate <=> Glycolaldehyde. L-Xylulose 1-phosphate <=> Glycerone phosphate + Glycolaldehyde (R01785, EC 4.1.2.19). Catalysed by rhamnulose-1-phosphate aldolase: rhaD (BZ21_3753).
* L-Arabinose <=> L-Ribulose (R01761, EC 5.3.1.4). Catalysed by L-arabinose isomerase: BZ21_1453.
* O-Succinyl-L-homoserine <=> 2-Oxobutanoate. O-Succinyl-L-homoserine + H2O <=> 2-Oxobutanoate + Succinate + Ammonia (R00999, EC 2.5.1.48). Catalysed by cystathionine gamma-synthase: metB.
* O-Succinyl-L-homoserine <=> L-Homocysteine. O-Succinyl-L-homoserine + Hydrogen sulfide <=> L-Homocysteine + Succinate (R01288, EC 2.5.1.48). Catalysed by cystathionine gamma-synthase: metB.
* 3-Hydroxyanthranilate <=> Cinnavalininate. 2 3-Hydroxyanthranilate + 4 Oxygen <=> Cinnavalininate + 2 Superoxide + 2 Hydrogen peroxide + 2 H+ (R02670, EC 1.11.1.21, 1.11.1.6). Catalysed by catalase: katA (BZ21_515); catalase-peroxidase: katG.

This pathway is Metabolic pathways - Yersinia pseudotuberculosis MD67.
KEGG pathway ypu01100
